bin_43_metaspades (gzampieri/coco_paper): Exchange and demand reactions
Organism: an organism or community that the file does not name
139 reactions.

Boundary reactions, extracellular space, both ways: D-Glucose; H2O; H+; 2-Phosphoglycolate; L-Leucine; 3-Methylbutanoic acid; L-Alanine; Chloride; Acetoacetate; Acetaldehyde; N-Acetyl-D-glucosamine; Acetate; Choline; N-Acetyl-D-mannosamine; Phosphate; R Acetoin; Ammonium; Adenine; D-Alanyl-D-alanine; D-Alanine; L-Glutamine; Glycine; L-Serine; L-Threonine; L-Arginine; Maltose; Fe3+; L-Lysine; Ornithine; L-Aspartate; L-Phenylalanine; Arsenite; Arsenate; Potassium; L-Proline; Beta-Alanine; Methanol; Butyrate (n-C4:0); Calcium; 1,5-Diaminopentane; Choline sulfate; Citrate; Magnesium; Mn2+; Co2+; Zinc; Succinate; Formate; Oxalate; CO2; Coenzyme A; Core oligosaccharide lipid A; L-Carnitine; Cu2+; Cu+; O2; Decanoate (n-C10:0); Dodecanoate (n-C12:0); D-Lactate; Dimethyl sulfide; Dimethyl sulfoxide; Deoxyribose; D-Serine; Phosphoethanolamine KDO(2)-lipid (A); Hexadecanoate (n-C16:0); Hexadecenoate (n-C16:1); Octadecanoate (n-C18:0); Octadecenoate (n-C18:1); Tetradecanoate (n-C14:0); Ethanol; H2; Fe2+; Fe(III)dicitrate; Enterochelin; Fe-enterobactin; D-Fructose; Sn-Glycero-3-phosphoethanolamine; D-Glucosamine; D-Glucuronate; Glycerol 3-phosphate; Glycine betaine; Glycolate; Glycerol; Guanine; Hydrogen sulfide; Protoheme; L-Histidine; 4-Hydroxyphenylacetate; Hypoxanthine; Hexanoate (n-C6:0); Taurine; Isobutyrate; Indole 3 acetaldehyde; L-Isoleucine; Myo-Inositol; KDO(2)-lipid IV(A); KDO(2)-lipid (A); L-Lactate; D-Mannose 1-phosphate; D-Mannose; L-Methionine; Molybdate; Methanesulfonate; Nitrite; Nitrate; Octanoate (n-C8:0); Phenylacetic acid; Propionate (n-C3:0); L-Prolinylglycine; Putrescine; Pyridoxine; Pyruvate; Sulfate; Urate; L-Tryptophan; L-Tyrosine; L-Valine; Spermidine; Urea; D-Ribose; Salmochelin-S4-Fe-III; Salmochelin-S4; Sulfite; Sulfur; Sucrose; Trimethylamine; Trimethylamine N-oxide; Toluene; Trehalose; Thiosulfate; Tetradecenoate (n-C14:1); Xanthosine.
Boundary reactions, cytosol, leaves the system: 2-Octaprenyl-6-hydroxyphenol; P-Cresol; 4-Hydroxy-benzyl alcohol; 5'-deoxyribose; Bis-molybdopterin guanine dinucleotide; Lipoate (protein bound); Siroheme.